Sulfur cycle - Marinobacter shengliensis
KEGG pathway mshe01320
Organism: Marinobacter shengliensis (Prokaryotes > Bacteria > other Gammaproteobacteria > Marinobacter)
The steps and any description are KEGG's general ones. This genome's genes are matched to them by orthology.
Class: Pathway map

[Assimilatory sulfate reduction, sulfate => H2S (module M00176, complete in this genome)]
1) Sulfate => Adenylyl sulfate. ATP + Sulfate <=> Diphosphate + Adenylyl sulfate (R00529, EC 2.7.7.4). Catalysed by sulfate adenylyltransferase subunit 1: MAALD49_25710, cysNC (MAALD49_27120); sulfate adenylyltransferase subunit 2: cysD (MAALD49_25720), cysD (MAALD49_27110).
2) Adenylyl sulfate => 3'-Phosphoadenylyl sulfate. ATP + Adenylyl sulfate <=> ADP + 3'-Phosphoadenylyl sulfate (R00509, EC 2.7.1.25). Catalysed by adenylylsulfate kinase: cysC (MAALD49_25700).
3) 3'-Phosphoadenylyl sulfate => Sulfite. Thioredoxin + 3'-Phosphoadenylyl sulfate <=> Thioredoxin disulfide + Sulfite + Adenosine 3',5'-bisphosphate (R02021, EC 1.8.4.8). Catalysed by phosphoadenosine phosphosulfate reductase: cysH (MAALD49_18810).
4) Sulfite => Hydrogen sulfide. Hydrogen sulfide + 3 NADP+ + 3 H2O <=> Sulfite + 3 NADPH + 3 H+ (R00858, EC 1.8.1.2). Catalysed by sulfite reductase (NADPH) flavoprotein alpha-component: MAALD49_04660; sulfite reductase (NADPH) hemoprotein beta-component: cysI (MAALD49_19350).

[Further reactions]
* Thiosulfate => Sulfate. Thiosulfate + 5 H2O + 8 Ferricytochrome c <=> 2 Sulfate + 8 Ferrocytochrome c + 10 H+ (R10151). Catalysed by sulfur-oxidizing protein SoxY: MAALD49_35200.
* Hydrogen sulfide => Sulfur. Hydrogen sulfide + 2 Ferricytochrome c <=> Sulfur + 2 Ferrocytochrome c + 2 H+ (R09499, EC 1.8.2.3). Catalysed by sulfide dehydrogenase [flavocytochrome c] flavoprotein chain: MAALD49_35180; cytochrome subunit of sulfide dehydrogenase: fccA (MAALD49_35170).

[Modules complete in this genome]
* Assimilatory sulfate reduction, sulfate => H2S (M00176)
* Sulfide oxidation, sulfide => sulfur (M00985)
